AA4 (Toepfer-Lab/C7-maize-syncom): Redox Metabolism
Organism: an organism or community that the file does not name
3 reactions and 2 genes.
The model file names no subsystems; reactions are grouped by the subsystem or pathway that their identifiers have in BiGG, VMH, KEGG or MetaCyc, so a group may be only a fragment of its pathway.

- Formaldehyde + H2O + NAD+ -> Formate + 2 H+ + NADH in the cytosol. Aldehyde dehydrogenase  formaldehyde  NAD (EC 1.2.1.46), encoded by WP_044857446.1. Rhea 16425, 16426; KEGG R00604; MetaNetX MNXR95732.
- Carboxymycobactin T (R=8 carbon, final carbon is carboxyl group) [cytosol] + Iron (Fe3+) [extracellular space] -> Iron(III) chelated carboxymycobactin T (R=8 carbon, final carbon is carboxyl group) [cytosol]. CMCBTFL, encoded by WP_047955174.1. MetaNetX MNXR96798.
- Iron(III) chelated carboxymycobactin T (R=8 carbon, final carbon is carboxyl group) -> Carboxymycobactin T (R=8 carbon, final carbon is carboxyl group) + Iron (Fe3+) + H+ in the cytosol. CMCBTFU, encoded by WP_047955174.1. MetaNetX MNXR96799.